One subsystem of model_modified (SysBioChalmers/EnzymeConstrained_humanModels), a genome-scale metabolic model of Homo sapiens: 1830 reactions and 348 genes (part 9 of 10).

1507. Facilitated Diffusion Through Uniport Octs Transporters into Extracellular Space
   1,3-diaminopropane [cytosol] <-> 1,3-diaminopropane [extracellular]
   Genes: SLC22A3
   Evidence: PMID 23458604, 21128598

1508. Uptake via Octn2 Transporter into Extracellular Space
   Na+ [extracellular] + hexadecenoylcarnitine(9) [extracellular] -> hexadecenoylcarnitine(9) [cytosol] + Na+ [cytosol]
   Genes: SLC1A5 or SLC22A5
   Evidence: PMID 9685390, 11306651

1509. Transport As Vitamin D
   calcitriol [extracellular] -> calcitriol [cytosol]
   Genes: SCARB1

1510. HMR 2127
   calcitriol [cytosol] <-> calcitriol [mitochondria]

1511. HMR_2141, EC 1.14.13.126
   calcitriol + H+ + NADPH + O2 -> calcitetrol + H2O + NADP+  (mitochondria)
   Genes: CYP24A1

1512. Transport of Succinic Semialdehyde, Mitochondrial
   succinate semialdehyde [mitochondria] <-> succinate semialdehyde [cytosol]

1513. Transport of Succinic Semialdehyde, Extracellular Space, EC 3.1.2.2
   succinate semialdehyde [cytosol] <-> succinate semialdehyde [extracellular]

1514. Transport of 5Alpha-Androstane-3, 17-Dione, Endoplasmatic Reticulum
   5alpha-androstane-3,17-dione [endoplasmic reticulum] + ATP [cytosol] + H2O [cytosol] -> 5alpha-androstane-3,17-dione [cytosol] + ADP [cytosol] + H+ [cytosol] + Pi [cytosol]
   Evidence: PMID 15290871

1515. Transport of Cocaine
   cocaine [extracellular] <-> cocaine [cytosol]

1516. Transport of Cocaine, Endoplasmic Reticulum
   cocaine [cytosol] <-> cocaine [endoplasmic reticulum]

1517. Dopamine 4-O-Glucuronide Transport, EC 3.6.3.44
   ATP [cytosol] + H2O [cytosol] + Dopamine-4-O-Glucuronide [cytosol] -> ADP [cytosol] + H+ [cytosol] + Pi [cytosol] + Dopamine-4-O-Glucuronide [extracellular]
   Genes: ABCC1

1518. Dopamine 3-O-Glucuronide Transport, EC 3.6.3.44
   ATP [cytosol] + H2O [cytosol] + Dopamine-3-O-Glucuronide [cytosol] -> ADP [cytosol] + H+ [cytosol] + Pi [cytosol] + Dopamine-3-O-Glucuronide [extracellular]
   Genes: ABCC1
   Evidence: PMID 8640791

1519. Transport of 5-S-Glutathionyl-L-Dopa, EC 3.6.3.44
   5-S-glutathionyl-L-dopa [cytosol] + ATP [cytosol] + H2O [cytosol] -> ADP [cytosol] + H+ [cytosol] + Pi [cytosol] + 5-S-glutathionyl-L-dopa [extracellular]
   Genes: RALBP1 or ABCC1
   Evidence: PMID 9164836

1520. Transport of 5-S-Glutathionyl-Dopamine, EC 3.6.3.44
   5-S-glutathionyl-dopamine [cytosol] + ATP [cytosol] + H2O [cytosol] -> ADP [cytosol] + H+ [cytosol] + Pi [cytosol] + 5-S-glutathionyl-dopamine [extracellular]
   Genes: RALBP1 or ABCC1

1521. Ganglioside Ga1 (Asialo Gm1) Endocytosis
   GA1 [extracellular] -> GA1 [lysosome]

1522. Ganglioside Gd3 Endocytosis
   GD3 [extracellular] -> GD3 [Golgi apparatus]

1523. Ganglioside Gm1 Endocytosis
   Ganglioside Gm1 [extracellular] -> Ganglioside Gm1 [lysosome]

1524. Dihydroceramide Transport, Golgi Apparatus
   dihydroceramide pool [cytosol] -> dihydroceramide pool [Golgi apparatus]

1525. Dihydroceramide Transport, Endoplasmatic Reticulum
   dihydroceramide pool [cytosol] -> dihydroceramide pool [endoplasmic reticulum]

1526. ADP/ATP Transporter, Golgi
   ADP [Golgi apparatus] + ATP [cytosol] -> ADP [cytosol] + ATP [Golgi apparatus]

1527. Transport of Gd1B
   GD1b [cytosol] <-> GD1b [lysosome]

1528. Transport of Gd3, Lysosomal
   GD3 [lysosome] -> GD3 [cytosol]

1529. Glucuronidated bile acid excretion (CA-24G)
   ATP [cytosol] + H2O [cytosol] + Cholic acid-24glucuronide, CA-24G [cytosol] -> ADP [cytosol] + H+ [cytosol] + Pi [cytosol] + Cholic acid-24glucuronide, CA-24G [extracellular]
   Genes: ABCC3 or ABCG2
   Evidence: PMID 10529008, 25210150

1530. Glucuronidated bile acid excretion (CDCA-24G)
   ATP [cytosol] + H2O [cytosol] + Chenodeoxycholic acid-24glucuronide, CDCA-24G [cytosol] -> ADP [cytosol] + H+ [cytosol] + Pi [cytosol] + Chenodeoxycholic acid-24glucuronide, CDCA-24G [extracellular]
   Genes: ABCC3 or ABCG2
   Evidence: PMID 10529008, 25210150

1531. Glucuronidated bile acid excretion (CDCA-3G)
   ATP [cytosol] + H2O [cytosol] + Chenodeoxycholic acid-3glucuronide, CDCA-3G [cytosol] -> ADP [cytosol] + H+ [cytosol] + Pi [cytosol] + Chenodeoxycholic acid-3glucuronide, CDCA-3G [extracellular]
   Genes: ABCC3 or ABCG2
   Evidence: PMID 10529008, 25210150

1532. Glucuronidated bile acid excretion (DCA-24g)
   ATP [cytosol] + H2O [cytosol] + Deoxycholic acid-24glucuronide, CDA-24G [cytosol] -> ADP [cytosol] + H+ [cytosol] + Pi [cytosol] + Deoxycholic acid-24glucuronide, CDA-24G [extracellular]
   Genes: ABCC3 or ABCG2
   Evidence: PMID 10529008, 25210150

1533. Glucuronidated bile acid excretion (DCA-3G)
   ATP [cytosol] + H2O [cytosol] + Deoxycholic acid-3glucuronide, CDA-3G [cytosol] -> ADP [cytosol] + H+ [cytosol] + Pi [cytosol] + Deoxycholic acid-3glucuronide, CDA-3G [extracellular]
   Genes: ABCC3 or ABCG2
   Evidence: PMID 10529008, 25210150

1534. Glucuronidated bile acid excretion (HCA-24G)
   ATP [cytosol] + H2O [cytosol] + Hyocholic acid-24glucuronide, HCA-24G [cytosol] -> ADP [cytosol] + H+ [cytosol] + Pi [cytosol] + Hyocholic acid-24glucuronide, HCA-24G [extracellular]
   Genes: ABCC3 or ABCG2
   Evidence: PMID 10529008, 25210150

1535. Glucuronidated bile acid excretion (HCA-6G)
   ATP [cytosol] + H2O [cytosol] + Hyocholic acid-6glucuronide, HCA-6G [cytosol] -> ADP [cytosol] + H+ [cytosol] + Pi [cytosol] + Hyocholic acid-6glucuronide, HCA-6G [extracellular]
   Genes: ABCC3 or ABCG2
   Evidence: PMID 10529008, 25210150

1536. Glucuronidated bile acid excretion (HDCA-24G)
   ATP [cytosol] + H2O [cytosol] + Hyodeoxycholic acid-24glucuronide, HDCA-24G [cytosol] -> ADP [cytosol] + H+ [cytosol] + Pi [cytosol] + Hyodeoxycholic acid-24glucuronide, HDCA-24G [extracellular]
   Genes: ABCC3 or ABCG2
   Evidence: PMID 10529008, 25210150

1537. Glucuronidated bile acid excretion (HDCA-6G)
   ATP [cytosol] + H2O [cytosol] + Hyodeoxycholic acid-6glucuronide, HDCA-6G [cytosol] -> ADP [cytosol] + H+ [cytosol] + Pi [cytosol] + Hyodeoxycholic acid-6glucuronide, HDCA-6G [extracellular]
   Genes: ABCC3 or ABCG2
   Evidence: PMID 10529008, 25210150

1538. Glucuronidated bile acid excretion (LCA-24G)
   ATP [cytosol] + H2O [cytosol] + Lithocholic acid-24glucuronide, CDCA-24G [cytosol] -> ADP [cytosol] + H+ [cytosol] + Pi [cytosol] + Lithocholic acid-24glucuronide, CDCA-24G [extracellular]
   Genes: ABCC3 or ABCG2
   Evidence: PMID 10529008, 25210150

1539. Glucuronidated bile acid excretion (LCA-3G)
   ATP [cytosol] + H2O [cytosol] + Lithocholic acid-3glucuronide, CDCA-3G [cytosol] -> ADP [cytosol] + H+ [cytosol] + Pi [cytosol] + Lithocholic acid-3glucuronide, CDCA-3G [extracellular]
   Genes: ABCC3 or ABCG2
   Evidence: PMID 10529008, 25210150

1540. Htmi
   H+ [inner mitochondria] -> H+ [mitochondria]
   Genes: SLC25A14 or SLC25A27 or UCP3 or UCP2

1541. HMR_10004
   fatty acid-LD-PE pool [cytosol] -> fatty acid-LD-PE pool [extracellular]

1542. HMR_10021
   heparan sulfate [Golgi apparatus] -> heparan sulfate [cytosol]

1543. HMR_10023
   biomass [cytosol] -> biomass [extracellular]

1544. HMR_4898
   O2 [cytosol] <-> O2 [mitochondria]

1545. HMR_3954
   aminoacetone [mitochondria] -> aminoacetone [cytosol]

1546. HMR_4874
   NH3 [cytosol] <-> NH3 [mitochondria]
   Evidence: PMID 3888072

1547. HMR_5116
   phenylalanine [mitochondria] + H+ [inner mitochondria] -> H+ [mitochondria] + phenylalanine [cytosol]

1548. HMR_4922
   CO2 [cytosol] <-> CO2 [mitochondria]
   Evidence: PMID 3888072, 911815

1549. HMR 3106
   acetyl-CoA [cytosol] <-> acetyl-CoA [peroxisome]

1550. HMR_4900
   O2 [cytosol] <-> O2 [peroxisome]

1551. HMR_5414
   sn-glycerol-3-phosphate [cytosol] <-> sn-glycerol-3-phosphate [peroxisome]
   Evidence: PMID 17045662

1552. HMR_2412
   (4Z,7Z,10Z,13Z,16Z)-docosapentaenoyl-CoA [cytosol] <-> (4Z,7Z,10Z,13Z,16Z)-docosapentaenoyl-CoA [peroxisome]

1553. HMR_4969
   nicotinamide [cytosol] <-> nicotinamide [extracellular]
   Evidence: PMID 17928533

1554. HMR_7777
   NADP+ [peroxisome] -> NADP+ [cytosol]

1555. HMR_7779
   NADPH [cytosol] -> NADPH [peroxisome]

1556. HMR 1095
   H+ [cytosol] <-> H+ [nucleus]

1557. HMR_7793
   H+ [cytosol] <-> H+ [Golgi apparatus]

1558. HMR_0025
   activation-ppara [nucleus] -> activation-ppara [cytosol]
   Genes: ME1 or TRIB3 or HMGCS1 or G0S2 or SLC27A1 or GLIPR1 or RGL1 or TNFRSF21 or TIAM2 or PLIN2 or NPAS2 or TXNRD1
   Evidence: PMID 12505311, 14999402, 19710929, 17604218, 16476485, 18288277, 16503871, 10529898, 11330046

1559. HMR_0030
   activation-ppara [cytosol] -> activation-ppara [nucleus]
   Genes: FAS or SREBF1 or SCD or PLTP or CBX1 or CPT1A or EHHADH or ACADM or SLC27A1 or FADS2 or PLIN2 or FADS1 or ACSL1 or CPT2 or APOA2 or ACOX1 or ABCA1 or PEX11A or SLC27A4 or ANGPTL4 or FASN or PNPLA2 or DGAT1 or ACACA
   Evidence: PMID 12505311, 14999402, 19710929, 17604218, 16476485, 18288277, 16503871, 10529898, 11330046

1560. HMR 9581
   guanidine [cytosol] <-> guanidine [extracellular]
   Genes: SLC22A3

1561. HMR 9582
   guanidine [extracellular] + H+ [extracellular] -> guanidine [cytosol] + H+ [cytosol]
   Genes: SLC47A1

1562. HMR 9583
   metformin [cytosol] <-> metformin [extracellular]
   Genes: SLC22A2

1563. HMR 9584
   H+ [extracellular] + metformin [extracellular] -> H+ [cytosol] + metformin [cytosol]
   Genes: SLC47A1

1564. HMR_0179
   decanoic acid [extracellular] <-> decanoic acid [cytosol]
   Genes: FABP3 or SLC27A1 or SLC27A3 or FABP5 or SLC27A4
   Evidence: PMID 12856180, 12883891, 11023036, 1554704, 18021224, 4553030, 793184, 8725559, 8781017, 12739169

1565. ATP-Binding Cassette (ABC) Tcdb:3.A.1.211.1, EC 1.3.1.27
   ATP [cytosol] + decanoic acid [cytosol] + H2O [cytosol] -> ADP [cytosol] + decanoic acid [extracellular] + H+ [cytosol] + Pi [cytosol]
   Genes: ABCA1
   Evidence: PMID 16858612

1566. HMR 0191
   tridecylic acid [extracellular] -> tridecylic acid [cytosol]
   Genes: FABP3 or SLC27A1 or SLC27A3 or FABP5 or SLC27A4

1567. HMR 0194
   ATP [cytosol] + H2O [cytosol] + tridecylic acid [cytosol] -> ADP [cytosol] + Pi [cytosol] + tridecylic acid [extracellular]
   Genes: ABCA1

1568. HMR_0195
   myristic acid [extracellular] -> myristic acid [cytosol]
   Genes: FABP3 or SLC27A1 or SLC27A3 or FABP5 or SLC27A4
   Evidence: PMID 12856180, 12883891, 11023036, 1554704, 18021224, 4553030, 793184, 8725559, 8781017, 12739169

1569. HMR_0198
   ATP [cytosol] + H2O [cytosol] + myristic acid [cytosol] -> ADP [cytosol] + myristic acid [extracellular] + Pi [cytosol]
   Genes: ABCA1
   Evidence: PMID 16858612

1570. ATP-Binding Cassette (ABC) Tcdb:3.A.1.211.1, EC 2.3.1.86
   ATP [cytosol] + H2O [cytosol] + myristic acid [cytosol] -> ADP [cytosol] + H+ [cytosol] + myristic acid [extracellular] + Pi [cytosol]
   Genes: ABCA1
   Evidence: PMID 16858612

1571. HMR 0208
   physeteric acid [extracellular] -> physeteric acid [cytosol]
   Genes: FABP3 or SLC27A1 or SLC27A3 or FABP5 or SLC27A4

1572. HMR 0211
   ATP [cytosol] + H2O [cytosol] + physeteric acid [cytosol] -> ADP [cytosol] + physeteric acid [extracellular] + Pi [cytosol]
   Genes: ABCA1

1573. HMR_0212
   pentadecylic acid [extracellular] -> pentadecylic acid [cytosol]
   Genes: FABP3 or SLC27A1 or SLC27A3 or FABP5 or SLC27A4

1574. HMR 0215
   ATP [cytosol] + H2O [cytosol] + pentadecylic acid [cytosol] -> ADP [cytosol] + pentadecylic acid [extracellular] + Pi [cytosol]
   Genes: ABCA1

1575. HMR_0216
   palmitate [extracellular] -> palmitate [cytosol]
   Genes: FABP3 or SLC27A1 or SLC27A3 or FABP5 or SLC27A4
   Evidence: PMID 12883891, 12856180, 11023036, 1554704, 18021224, 4553030, 793184, 8725559, 8781017, 12739169

1576. HMR_0224
   ATP [cytosol] + H2O [cytosol] + palmitate [cytosol] -> ADP [cytosol] + palmitate [extracellular] + Pi [cytosol]
   Genes: ABCA1
   Evidence: PMID 16858612

1577. HMR_8939, EC 6.2.1.-
   Na+ [extracellular] + palmitate [extracellular] -> Na+ [cytosol] + palmitate [cytosol]
   Genes: SLC27A1 or SLC27A3 or SLC27A4

1578. ATP-Binding Cassette (ABC) Tcdb:3.A.1.211.1, EC 1.3.3.6
   ATP [cytosol] + H2O [cytosol] + palmitate [cytosol] -> ADP [cytosol] + H+ [cytosol] + palmitate [extracellular] + Pi [cytosol]
   Genes: ABCA1
   Evidence: PMID 16858612

1579. Transport of Hexadecanoate, EC 6.2.1.3
   ATP [cytosol] + CoA [cytosol] + palmitate [extracellular] -> AMP [cytosol] + palmitoyl-CoA [cytosol] + PPi [cytosol]
   Genes: SLC27A4
   Evidence: PMID 10518211, 20086080, 12856180

1580. HMR_3011
   ATP [cytosol] + H2O [cytosol] + palmitoyl-CoA [cytosol] -> ADP [cytosol] + palmitoyl-CoA [peroxisome] + Pi [cytosol]
   Genes: IDH3G or ABCD1 or SLC6A8 or SSR4 or SRPK3 or BCAP31 or PLXNB3 or L1CAM
   Evidence: PMID 18619829

1581. Transport of Palmitoylcoa into Peroxisomes
   ATP [cytosol] + H2O [cytosol] + palmitoyl-CoA [cytosol] -> ADP [cytosol] + H+ [cytosol] + palmitoyl-CoA [peroxisome] + Pi [cytosol]
   Genes: ABCD1
   Evidence: PMID 18854420, 17039367

1582. ATP-Binding Cassette (ABC) Tcdb:3.A.1.203.3
   ATP [cytosol] + H2O [cytosol] + palmitate [cytosol] -> ADP [cytosol] + H+ [cytosol] + palmitate [peroxisome] + Pi [cytosol]
   Genes: ABCD1
   Evidence: PMID 18619829

1583. HMR_9678
   palmitate [peroxisome] -> palmitate [cytosol]

1584. HMR_0225
   palmitolate [extracellular] -> palmitolate [cytosol]
   Genes: FABP3 or SLC27A1 or SLC27A3 or FABP5 or SLC27A4
   Evidence: PMID 12856180, 12883891, 11023036, 1554704, 18021224, 4553030, 793184, 8725559, 8781017, 12739169

1585. HMR_0231
   ATP [cytosol] + H2O [cytosol] + palmitolate [cytosol] -> ADP [cytosol] + palmitolate [extracellular] + Pi [cytosol]
   Genes: ABCA1
   Evidence: PMID 16858612

1586. ATP-Binding Cassette (ABC) Tcdb:3.A.1.211.1
   ATP [cytosol] + H2O [cytosol] + palmitolate [cytosol] -> ADP [cytosol] + H+ [cytosol] + palmitolate [extracellular] + Pi [cytosol]
   Genes: ABCA1
   Evidence: PMID 16858612

1587. Transport of Hexadecenoate (N-C16:1) via Carnitine Antiport, Mitochondrial, EC 2.7.1.91
   L-carnitine [mitochondria] + palmitolate [cytosol] <-> L-carnitine [cytosol] + palmitolate [mitochondria]
   Evidence: PMID 22041191

1588. HMR_8676
   L-carnitine [cytosol] <-> L-carnitine [extracellular]
   Genes: SLC22A4 or SLC22A5

1589. HMR_8677
   L-carnitine [extracellular] + Na+ [extracellular] -> L-carnitine [cytosol] + Na+ [cytosol]
   Genes: SLC22A15 or SLC22A5

1590. HMR_0158
   butyryl-CoA [mitochondria] + L-carnitine [cytosol] <-> butyryl-CoA [cytosol] + L-carnitine [mitochondria]
   Genes: ELOVL5 or AGPAT4 or PNPLA3 or TAFAZZIN or LPCAT3 or LPGAT1 or MBOAT7 or ESCO1 or MBOAT2 or EGFR or OXSM or AGPAT3 or SLC33A1 or ELOVL6 or ESCO2 or LPCAT4 or HYAL3
   Evidence: PMID 14598172, 6361812, 8132483

1591. HMR_2590
   L-carnitine [cytosol] -> L-carnitine [mitochondria]
   Genes: SLC25A20 or SLC22A5
   Evidence: PMID 10460205, 1296165, 16288981, 17466261, 2199597, 6219439, 6361812, 8353366

1592. HMR_3026
   L-carnitine [cytosol] <-> L-carnitine [peroxisome]
   Genes: SLC22A5
   Evidence: PMID 10460205, 1296165, 16288981, 17466261, 2199597, 6219439, 6361812, 8353366

1593. Esterification of Butyrylcoa to Butyrylcarnitine for Transport
   butyryl-CoA + L-carnitine <-> CoA + O-butanoylcarnitine  (peroxisome)
   Genes: CROT
   Evidence: PMID 11356164

1594. Transport of Bytyrylcarnitine from Peroxisomes
   O-butanoylcarnitine [peroxisome] <-> O-butanoylcarnitine [cytosol]
   Genes: SLC25A20

1595. Transport of Bytyrylcarnitine into Mitochondrial Matrix
   O-butanoylcarnitine [cytosol] <-> O-butanoylcarnitine [mitochondria]
   Genes: SLC25A20

1596. Esterification of Of Hexanoylcoa for Transport into Cytosol
   hexanoyl-CoA + L-carnitine <-> CoA + Hexanoyl Carnitine  (peroxisome)
   Genes: CROT

1597. Transport of Hexanoylcarnitine into Cytosol
   Hexanoyl Carnitine [peroxisome] <-> Hexanoyl Carnitine [cytosol]
   Genes: SLC25A20

1598. HMR_2777
   L-carnitine [cytosol] <-> L-carnitine [endoplasmic reticulum]
   Genes: SLC22A5
   Evidence: PMID 10460205, 1296165, 16288981, 17466261, 2199597, 6219439, 6361812, 8353366

1599. L-Carnitine Outward Transport (H+ Antiport)
   H+ [extracellular] + L-carnitine [cytosol] -> H+ [cytosol] + L-carnitine [extracellular]
   Genes: SLC22A4
   Evidence: PMID 12883891

1600. HMR_0236
   margaric acid [extracellular] -> margaric acid [cytosol]
   Genes: FABP3 or SLC27A1 or SLC27A3 or FABP5 or SLC27A4

1601. HMR 0239
   ATP [cytosol] + H2O [cytosol] + margaric acid [cytosol] -> ADP [cytosol] + margaric acid [extracellular] + Pi [cytosol]
   Genes: ABCA1

1602. HMR_0248
   stearate [extracellular] -> stearate [cytosol]
   Genes: FABP3 or SLC27A1 or SLC27A3 or FABP5 or SLC27A4
   Evidence: PMID 12883891, 12856180, 11023036, 1554704, 18021224, 4553030, 793184, 8725559, 8781017, 12739169

1603. HMR 0253
   ATP [cytosol] + H2O [cytosol] + stearate [cytosol] -> ADP [cytosol] + Pi [cytosol] + stearate [extracellular]
   Genes: ABCA1
   Evidence: PMID 16858612

1604. HMR_8941, EC 6.2.1.-
   Na+ [extracellular] + stearate [extracellular] -> Na+ [cytosol] + stearate [cytosol]
   Genes: SLC27A1 or SLC27A3 or SLC27A4

1605. HMR_0262
   oleate [extracellular] -> oleate [cytosol]
   Genes: FABP3 or SLC27A1 or SLC27A3 or FABP5 or SLC27A4
   Evidence: PMID 12883891, 12856180, 11023036, 1554704, 18021224, 4553030, 793184, 8725559, 8781017, 12739169

1606. HMR_0265
   ATP [cytosol] + H2O [cytosol] + oleate [cytosol] -> ADP [cytosol] + oleate [extracellular] + Pi [cytosol]
   Genes: ABCA1
   Evidence: PMID 16858612

1607. HMR_8940, EC 6.2.1.-
   Na+ [extracellular] + oleate [extracellular] -> Na+ [cytosol] + oleate [cytosol]
   Genes: SLC27A1 or SLC27A3 or SLC27A4

1608. ATP-Binding Cassette (ABC) Tcdb:3.A.1.211.1, EC 1.3.3.6
   ATP [cytosol] + H2O [cytosol] + oleate [cytosol] -> ADP [cytosol] + H+ [cytosol] + oleate [extracellular] + Pi [cytosol]
   Genes: ABCA1
   Evidence: PMID 16858612

1609. Uptake of Octadecenoate
   ATP [cytosol] + CoA [cytosol] + oleate [extracellular] -> AMP [cytosol] + oleoyl-CoA [cytosol] + PPi [cytosol]
   Genes: SLC27A4
   Evidence: PMID 10518211, 20086080, 12856180

1610. HMR 0278
   nonadecylic acid [extracellular] -> nonadecylic acid [cytosol]
   Genes: FABP3 or SLC27A1 or SLC27A3 or FABP5 or SLC27A4

1611. HMR 0281
   ATP [cytosol] + H2O [cytosol] + nonadecylic acid [cytosol] -> ADP [cytosol] + nonadecylic acid [extracellular] + Pi [cytosol]
   Genes: ABCA1

1612. HMR 0304
   mead acid [extracellular] -> mead acid [cytosol]
   Genes: FABP3 or SLC27A1 or SLC27A3 or FABP5 or SLC27A4

1613. HMR 0307
   ATP [cytosol] + H2O [cytosol] + mead acid [cytosol] -> ADP [cytosol] + mead acid [extracellular] + Pi [cytosol]
   Genes: ABCA1

1614. HMR 0326
   tricosanoic acid [extracellular] -> tricosanoic acid [cytosol]
   Genes: FABP3 or SLC27A1 or SLC27A3 or FABP5 or SLC27A4

1615. HMR 0329
   ATP [cytosol] + H2O [cytosol] + tricosanoic acid [cytosol] -> ADP [cytosol] + Pi [cytosol] + tricosanoic acid [extracellular]
   Genes: ABCA1

1616. HMR_0336
   nervonic acid [extracellular] -> nervonic acid [cytosol]
   Genes: FABP3 or SLC27A1 or SLC27A3 or FABP5 or SLC27A4

1617. HMR_0339
   ATP [cytosol] + H2O [cytosol] + nervonic acid [cytosol] -> ADP [cytosol] + nervonic acid [extracellular] + Pi [cytosol]
   Genes: ABCA1

1618. HMR_8947, EC 6.2.1.-
   Na+ [extracellular] + nervonic acid [extracellular] -> Na+ [cytosol] + nervonic acid [cytosol]
   Genes: SLC27A1 or SLC27A3 or SLC27A4

1619. Transport of 15-Tetracosenoate, Diffusion
   ATP [cytosol] + H2O [cytosol] + nervonic acid [extracellular] -> ADP [cytosol] + H+ [cytosol] + nervonic acid [cytosol] + Pi [cytosol]
   Genes: SLC27A5 or SLC27A1 or SLC27A3 or SLC27A4
   Evidence: PMID 16868315, 17901542, 17495600

1620. HMR 0344
   ximenic acid [extracellular] -> ximenic acid [cytosol]
   Genes: FABP3 or SLC27A1 or SLC27A3 or FABP5 or SLC27A4

1621. HMR 0347
   ATP [cytosol] + H2O [cytosol] + ximenic acid [cytosol] -> ADP [cytosol] + Pi [cytosol] + ximenic acid [extracellular]
   Genes: ABCA1

1622. HMR_0348
   linolenate [extracellular] -> linolenate [cytosol]
   Genes: FABP3 or SLC27A1 or SLC27A3 or FABP5 or SLC27A4
   Evidence: PMID 12883891, 12856180, 11023036, 1554704, 18021224, 4553030, 793184, 8725559, 8781017, 12739169

1623. HMR_0351
   ATP [cytosol] + H2O [cytosol] + linolenate [cytosol] -> ADP [cytosol] + linolenate [extracellular] + Pi [cytosol]
   Genes: ABCA1
   Evidence: PMID 16858612

1624. ATP-Binding Cassette (ABC) Tcdb:3.A.1.211.1
   ATP [cytosol] + H2O [cytosol] + linolenate [cytosol] -> ADP [cytosol] + H+ [cytosol] + linolenate [extracellular] + Pi [cytosol]
   Genes: ABCA1
   Evidence: PMID 16858612

1625. HMR_0352
   stearidonic acid [extracellular] -> stearidonic acid [cytosol]
   Genes: FABP3 or SLC27A1 or SLC27A3 or FABP5 or SLC27A4

1626. HMR_0355
   ATP [cytosol] + H2O [cytosol] + stearidonic acid [cytosol] -> ADP [cytosol] + Pi [cytosol] + stearidonic acid [extracellular]
   Genes: ABCA1

1627. ATP-Binding Cassette (ABC) Tcdb:3.A.1.211.1, EC 1.3.3.6
   ATP [cytosol] + H2O [cytosol] + stearidonic acid [cytosol] -> ADP [cytosol] + H+ [cytosol] + Pi [cytosol] + stearidonic acid [extracellular]
   Genes: ABCA1
   Evidence: PMID 16858612

1628. HMR_0356
   omega-3-arachidonic acid [extracellular] -> omega-3-arachidonic acid [cytosol]
   Genes: FABP3 or SLC27A1 or SLC27A3 or FABP5 or SLC27A4

1629. HMR 0359
   ATP [cytosol] + H2O [cytosol] + omega-3-arachidonic acid [cytosol] -> ADP [cytosol] + omega-3-arachidonic acid [extracellular] + Pi [cytosol]
   Genes: ABCA1

1630. HMR_0444
   glycerol [cytosol] <-> glycerol [extracellular]
   Genes: AQP3 or AQP7B
   Evidence: PMID 9124577

1631. Water And Glycerol Transport by Aqp
   glycerol [extracellular] + H2O [extracellular] <-> glycerol [cytosol] + H2O [cytosol]
   Genes: AQP3

1632. HMR_0446
   glycerol [cytosol] <-> glycerol [mitochondria]
   Evidence: PMID 9124577

1633. HMR_1911
   ATP [cytosol] + cholesterol [cytosol] + H2O [cytosol] -> ADP [cytosol] + cholesterol [extracellular] + Pi [cytosol]
   Genes: ABCA1
   Evidence: PMID 12663868, 16622704, 17404808

1634. HMR_4844, EC 2.3.1.85
   adenosine [cytosol] + inosine [extracellular] <-> adenosine [extracellular] + inosine [cytosol]
   Genes: FASN
   Evidence: PMID 1550832, 8438778

1635. HMR_5032
   adenosine [cytosol] <-> adenosine [extracellular]
   Genes: SLC29A1 or SLC29A4 or SLC29A2
   Evidence: PMID 12838422, 12006583, 14747464, 16595656, 17187757, 17279066, 7479738

1636. Adenosine Transport Cnt3
   adenosine [extracellular] + H+ [extracellular] <-> adenosine [cytosol] + H+ [cytosol]
   Genes: SLC29A4

1637. HMR_5031
   adenosine [cytosol] <-> adenosine [mitochondria]
   Genes: SLC29A1
   Evidence: PMID 12838422, 12006583, 14747464, 16595656, 17187757, 17279066, 7479738

1638. HMR_7714
   adenosine [cytosol] <-> adenosine [lysosome]
   Genes: SLC29A3

1639. HMR_5042
   inosine [cytosol] <-> inosine [extracellular]
   Genes: SLC29A1 or SLC29A2
   Evidence: PMID 12838422, 12006583, 14747464, 16595656, 17187757, 17279066, 7479738

1640. HMR_4861
   inositol [cytosol] <-> inositol [extracellular]
   Genes: SLC2A13
   Evidence: PMID 10785372, 1313850, 1992775, 3085711, 7822436, 8240303

1641. HMR_8911
   inositol [extracellular] + Na+ [extracellular] -> inositol [cytosol] + Na+ [cytosol]
   Genes: SLC5A3

1642. HMR_4860
   inositol [cytosol] -> inositol [endoplasmic reticulum]
   Evidence: PMID 10785372, 1313850, 1992775, 3085711, 7822436, 8240303

1643. HMR_8912
   inositol [extracellular] + 2 Na+ [extracellular] -> inositol [cytosol] + 2 Na+ [cytosol]
   Genes: SLC5A3

1644. HMR_9611
   H+ [extracellular] + inositol [extracellular] -> H+ [cytosol] + inositol [cytosol]
   Genes: SLC2A13

1645. HMR_4992
   creatine [cytosol] <-> creatine [extracellular]
   Genes: SLC6A8
   Evidence: PMID 11165387, 12110547, 12145274, 15918910, 3896131, 9386672

1646. HMR_8429
   creatine [extracellular] + 2 Na+ [extracellular] -> creatine [cytosol] + 2 Na+ [cytosol]
   Genes: SLC6A8

1647. HMR_5987
   Fe2+ [extracellular] + H+ [extracellular] -> Fe2+ [cytosol] + H+ [cytosol]
   Genes: SLC11A2 or SLC40A1
   Evidence: PMID 14530970

1648. HMR_9197
   Fe2+ [cytosol] -> Fe2+ [extracellular]
   Genes: SLC40A1

1649. HMR_5420
   Fe2+ [cytosol] -> Fe2+ [mitochondria]
   Genes: SLC25A37 or SLC25A28

1650. HMR_5989
   H+ [extracellular] + zinc [extracellular] -> H+ [cytosol] + zinc [cytosol]
   Genes: SLC7A6 or SLC39A14 or SLC11A2 or SLC39A8 or SLC39A6 or SLC39A3 or SLC39A1 or SLC39A4 or SLC39A10
   Evidence: PMID 14530970

1651. HMR_6370
   zinc [cytosol] -> zinc [extracellular]
   Genes: SLC30A1
   Evidence: PMID 12748859

1652. HMR_6268
   prostaglandin E1 [extracellular] -> prostaglandin E1 [cytosol]
   Genes: SLCO3A1
   Evidence: PMID 12883891, 12856180, 11023036, 1554704, 18021224, 4553030, 793184, 8725559, 8781017, 12739169

1653. HMR_8934
   ATP [cytosol] + H2O [cytosol] + prostaglandin E1 [cytosol] -> ADP [cytosol] + Pi [cytosol] + prostaglandin E1 [extracellular]
   Genes: ABCC4

1654. Prostaglandine E1 Transport (ATP-Dependent), EC 2.8.2.2
   ATP [cytosol] + H2O [cytosol] + prostaglandin E1 [cytosol] -> ADP [cytosol] + H+ [cytosol] + Pi [cytosol] + prostaglandin E1 [extracellular]
   Genes: ABCC4
   Evidence: PMID 11447229, 12637526, 12835412

1655. HMR_7629, EC 3.6.3.8
   ATP [cytosol] + 2 Ca2+ [cytosol] + H2O [cytosol] -> ADP [cytosol] + 2 Ca2+ [extracellular] + Pi [cytosol]
   Genes: ATP2C1 or ATP2B4 or ATP2C2 or ATP2B1 or ATP2A2 or ATP2A1

1656. Na+/Ca2+-NH4+ Antiport
   Ca2+ [extracellular] + 4 Na+ [cytosol] + NH4+ [extracellular] <-> Ca2+ [cytosol] + 4 Na+ [extracellular] + NH4+ [cytosol]
   Genes: SLC24A1
   Evidence: PMID 10484410, 10662833, 11294880, 12379639, 14770312, 9478004

1657. HMR_7631
   Ca2+ [cytosol] + K+ [cytosol] + 4 Na+ [extracellular] -> Ca2+ [extracellular] + K+ [extracellular] + 4 Na+ [cytosol]
   Genes: SLC24A1

1658. HMR_7632
   Ca2+ [cytosol] + 4 Na+ [extracellular] + NH3 [cytosol] -> Ca2+ [extracellular] + 4 Na+ [cytosol] + NH3 [extracellular]
   Genes: SLC24A1

1659. Ca ATPase, EC 3.6.3.6
   ATP [cytosol] + Ca2+ [cytosol] + H2O [cytosol] -> ADP [cytosol] + Ca2+ [extracellular] + H+ [extracellular] + Pi [cytosol]
   Genes: ATP2B4 or ATP2B1
   Evidence: PMID 7876199, 8396145

1660. HMR_7639
   D-aspartate [extracellular] + H+ [extracellular] + K+ [cytosol] + 3 Na+ [extracellular] -> D-aspartate [cytosol] + H+ [cytosol] + K+ [extracellular] + 3 Na+ [cytosol]
   Genes: SLC1A3 or SLC1A1

1661. D-Aspartate Transport, Extracellular
   D-aspartate [cytosol] <-> D-aspartate [extracellular]

1662. HMR_5046
   cholesterol [lysosome] <-> cholesterol [mitochondria]
   Genes: STARD3

1663. HMR_6332
   ATP [mitochondria] + dADP [cytosol] -> ATP [cytosol] + dADP [mitochondria]
   Genes: SLC25A19
   Evidence: PMID 14598172

1664. HMR_7804
   dADP [mitochondria] + dCDP [cytosol] <-> dADP [cytosol] + dCDP [mitochondria]
   Genes: SLC25A19

1665. HMR_6335
   ADP [mitochondria] + dADP [cytosol] -> ADP [cytosol] + dADP [mitochondria]
   Genes: SLC25A19
   Evidence: PMID 14598172

1666. HMR_7806
   dADP [mitochondria] + dGDP [cytosol] <-> dADP [cytosol] + dGDP [mitochondria]
   Genes: SLC25A19

1667. HMR_7812
   dADP [cytosol] + dUDP [mitochondria] <-> dADP [mitochondria] + dUDP [cytosol]
   Genes: SLC25A19

1668. HMR_7820
   dADP [cytosol] + dTDP [mitochondria] <-> dADP [mitochondria] + dTDP [cytosol]
   Genes: SLC25A19

1669. HMR_7831
   dADP [mitochondria] + dUTP [cytosol] -> dADP [cytosol] + dUTP [mitochondria]
   Genes: SLC25A19

1670. HMR_7838
   dADP [mitochondria] + dTTP [cytosol] -> dADP [cytosol] + dTTP [mitochondria]
   Genes: SLC25A19

1671. HMR_7844
   dADP [mitochondria] + dCTP [cytosol] -> dADP [cytosol] + dCTP [mitochondria]
   Genes: SLC25A19

1672. HMR_7847
   dADP [mitochondria] + dGTP [cytosol] -> dADP [cytosol] + dGTP [mitochondria]
   Genes: SLC25A19

1673. HMR_7854
   dADP [mitochondria] + dATP [cytosol] -> dADP [cytosol] + dATP [mitochondria]
   Genes: SLC25A19

1674. HMR_7808
   dTDP [cytosol] + dUDP [mitochondria] <-> dTDP [mitochondria] + dUDP [cytosol]
   Genes: SLC25A19

1675. HMR_7818
   dGDP [cytosol] + dTDP [mitochondria] <-> dGDP [mitochondria] + dTDP [cytosol]
   Genes: SLC25A19

1676. HMR_7810
   dGDP [cytosol] + dUDP [mitochondria] <-> dGDP [mitochondria] + dUDP [cytosol]
   Genes: SLC25A19

1677. HMR_7824
   dCDP [mitochondria] + dGDP [cytosol] <-> dCDP [cytosol] + dGDP [mitochondria]
   Genes: SLC25A19

1678. HMR_7814
   dCDP [cytosol] + dUDP [mitochondria] <-> dCDP [mitochondria] + dUDP [cytosol]
   Genes: SLC25A19

1679. HMR_7822
   dCDP [cytosol] + dTDP [mitochondria] <-> dCDP [mitochondria] + dTDP [cytosol]
   Genes: SLC25A19

1680. HMR_7830
   dATP [cytosol] + dCDP [mitochondria] -> dATP [mitochondria] + dCDP [cytosol]
   Genes: SLC25A19

1681. HMR_7825
   ADP [mitochondria] + dCDP [cytosol] -> ADP [cytosol] + dCDP [mitochondria]
   Genes: SLC25A19

1682. HMR_7832
   dCDP [mitochondria] + dUTP [cytosol] -> dCDP [cytosol] + dUTP [mitochondria]
   Genes: SLC25A19

1683. HMR_7826
   ATP [mitochondria] + dCDP [cytosol] -> ATP [cytosol] + dCDP [mitochondria]
   Genes: SLC25A19

1684. HMR_7840
   dCDP [mitochondria] + dTTP [cytosol] -> dCDP [cytosol] + dTTP [mitochondria]
   Genes: SLC25A19

1685. HMR_7841
   dCDP [mitochondria] + dCTP [cytosol] -> dCDP [cytosol] + dCTP [mitochondria]
   Genes: SLC25A19

1686. HMR_7852
   dCDP [mitochondria] + dGTP [cytosol] -> dCDP [cytosol] + dGTP [mitochondria]
   Genes: SLC25A19

1687. HMR_7815
   ATP [mitochondria] + dTDP [cytosol] -> ATP [cytosol] + dTDP [mitochondria]
   Genes: SLC25A19

1688. HMR_7827
   dTDP [mitochondria] + dUTP [cytosol] -> dTDP [cytosol] + dUTP [mitochondria]
   Genes: SLC25A19

1689. HMR_7816
   ADP [mitochondria] + dTDP [cytosol] -> ADP [cytosol] + dTDP [mitochondria]
   Genes: SLC25A19

1690. HMR_7836
   dTDP [mitochondria] + dTTP [cytosol] -> dTDP [cytosol] + dTTP [mitochondria]
   Genes: SLC25A19

1691. HMR_7848
   dATP [cytosol] + dTDP [mitochondria] -> dATP [mitochondria] + dTDP [cytosol]
   Genes: SLC25A19

1692. HMR_7850
   dGTP [cytosol] + dTDP [mitochondria] -> dGTP [mitochondria] + dTDP [cytosol]
   Genes: SLC25A19

1693. HMR_6334
   ATP [mitochondria] + dUDP [cytosol] -> ATP [cytosol] + dUDP [mitochondria]
   Genes: SLC25A19
   Evidence: PMID 14598172

1694. HMR_7828
   dUDP [mitochondria] + dUTP [cytosol] -> dUDP [cytosol] + dUTP [mitochondria]
   Genes: SLC25A19

1695. HMR_6337
   ADP [mitochondria] + dUDP [cytosol] -> ADP [cytosol] + dUDP [mitochondria]
   Genes: SLC25A19
   Evidence: PMID 14598172

1696. HMR_7835
   dTTP [cytosol] + dUDP [mitochondria] -> dTTP [mitochondria] + dUDP [cytosol]
   Genes: SLC25A19

1697. HMR_7839
   dATP [cytosol] + dUDP [mitochondria] -> dATP [mitochondria] + dUDP [cytosol]
   Genes: SLC25A19

1698. HMR_7842
   dCTP [cytosol] + dUDP [mitochondria] -> dCTP [mitochondria] + dUDP [cytosol]
   Genes: SLC25A19

1699. HMR_7849
   dGTP [cytosol] + dUDP [mitochondria] -> dGTP [mitochondria] + dUDP [cytosol]
   Genes: SLC25A19

1700. HMR_7829
   dGDP [mitochondria] + dUTP [cytosol] -> dGDP [cytosol] + dUTP [mitochondria]
   Genes: SLC25A19

1701. HMR_6333
   ATP [mitochondria] + dGDP [cytosol] -> ATP [cytosol] + dGDP [mitochondria]
   Genes: SLC25A19
   Evidence: PMID 14598172

1702. HMR_7837
   dGDP [mitochondria] + dTTP [cytosol] -> dGDP [cytosol] + dTTP [mitochondria]
   Genes: SLC25A19

1703. HMR_6336
   ADP [mitochondria] + dGDP [cytosol] -> ADP [cytosol] + dGDP [mitochondria]
   Genes: SLC25A19
   Evidence: PMID 14598172

1704. HMR_7843
   dCTP [cytosol] + dGDP [mitochondria] -> dCTP [mitochondria] + dGDP [cytosol]
   Genes: SLC25A19

1705. HMR_7851
   dGDP [mitochondria] + dGTP [cytosol] -> dGDP [cytosol] + dGTP [mitochondria]
   Genes: SLC25A19

1706. HMR_7853
   dATP [cytosol] + dGDP [mitochondria] -> dATP [mitochondria] + dGDP [cytosol]
   Genes: SLC25A19

1707. HMR_1917
   cholesterol [cytosol] <-> cholesterol [lysosome]
   Genes: HDLBP or NPC1

1708. HMR 1916
   cholesterol [cytosol] <-> cholesterol [Golgi apparatus]
   Genes: HDLBP or NPC1

1709. HMR_8661
   ATP [cytosol] + cholesterol [Golgi apparatus] + H2O [cytosol] -> ADP [cytosol] + cholesterol [cytosol] + Pi [cytosol]
   Genes: ABCA1

1710. Cholesterol Efflux (ATP Depedent)
   ATP [cytosol] + cholesterol [cytosol] + H2O [cytosol] -> ADP [cytosol] + cholesterol [extracellular] + H+ [cytosol] + Pi [cytosol]
   Genes: ABCA1
   Evidence: PMID 10655069, 12600718

1711. Cholesterol Efflux (ATP Depedent), Golgi Apparatus, EC 2.8.2.2
   ATP [cytosol] + cholesterol [Golgi apparatus] + H2O [cytosol] -> ADP [cytosol] + cholesterol [cytosol] + H+ [cytosol] + Pi [cytosol]
   Genes: ABCA1
   Evidence: PMID 10655069, 12600718

1712. Phosphatidylserine Flippase
   ATP [cytosol] + H2O [cytosol] + PS-LD pool [extracellular] -> ADP [cytosol] + H+ [cytosol] + Pi [cytosol] + PS-LD pool [cytosol]
   Genes: ATP8A1 or ATP10A
   Evidence: PMID 10198212, 10856717, 11353404

1713. Phosphatidylserine Flippase
   ATP [cytosol] + H2O [cytosol] + PS-LD pool [cytosol] -> ADP [cytosol] + H+ [cytosol] + Pi [cytosol] + PS-LD pool [mitochondria]
   Genes: ATP8A1 or ATP10A
   Evidence: PMID 10198212, 10856717, 11353404

1714. Phosphatidylserine Transport by ABCa1
   ATP [cytosol] + H2O [cytosol] + PS-LD pool [cytosol] -> ADP [cytosol] + H+ [cytosol] + Pi [cytosol] + PS-LD pool [extracellular]
   Genes: ABCA1

1715. Transport of 1-Docosahexenoylglycerophosphocholine (Delta 4, 7, 10, 13, 16, 19), Sn1-Lpc (22:6), EC 3.6.3.44, 3.6.3.1
   ATP [cytosol] + H2O [cytosol] + 1-Docosahexenoylglycerophosphocholine (Delta 4, 7, 10, 13, 16, 19), Sn1-Lpc (22:6) [cytosol] -> ADP [cytosol] + H+ [cytosol] + Pi [cytosol] + 1-Docosahexenoylglycerophosphocholine (Delta 4, 7, 10, 13, 16, 19), Sn1-Lpc (22:6) [extracellular]
   Genes: ATP8B1 or ATP8B2 or ABCA1 or ATP10A
   Evidence: PMID 9070263, 11355874, 25947375

1716. Transport of 1-Docosahexenoylglycerophosphocholine (Delta 4, 7, 10, 13, 16, 19), Sn1-Lpc (22:6), Vescicular, EC 3.6.3.44, 3.6.3.1
   1-Docosahexenoylglycerophosphocholine (Delta 4, 7, 10, 13, 16, 19), Sn1-Lpc (22:6) [extracellular] -> 1-Docosahexenoylglycerophosphocholine (Delta 4, 7, 10, 13, 16, 19), Sn1-Lpc (22:6) [cytosol]
   Evidence: PMID 10856719

1717. Transport of 2-Linoleoylglycerophosphocholine, EC 3.6.3.44, 3.6.3.1
   ATP [cytosol] + H2O [cytosol] + 2-Linoleoylglycerophosphocholine [cytosol] -> ADP [cytosol] + H+ [cytosol] + Pi [cytosol] + 2-Linoleoylglycerophosphocholine [extracellular]
   Genes: ATP8B1 or ATP8B2 or ABCA1 or ATP10A
   Evidence: PMID 9070263, 11355874, 25947375

1718. Transport of 2-Linoleoylglycerophosphocholine, Vescicular
   2-Linoleoylglycerophosphocholine [extracellular] -> 2-Linoleoylglycerophosphocholine [cytosol]
   Evidence: PMID 10856719

1719. Transport of 2-Oleoylglycerophosphocholine, EC 3.6.3.44, 3.6.3.1
   ATP [cytosol] + H2O [cytosol] + 2-Oleoylglycerophosphocholine [cytosol] -> ADP [cytosol] + H+ [cytosol] + Pi [cytosol] + 2-Oleoylglycerophosphocholine [extracellular]
   Genes: ATP8B1 or ATP8B2 or ABCA1 or ATP10A
   Evidence: PMID 9070263, 11355874, 25947375

Subsystem: Transport reactions